KBase model GCF_000011465.1, a genome-scale metabolic model of Prochlorococcus marinus subsp. pastoris str. CCMP1986: subsystems with one or two reactions
The model file names no subsystems; reactions are grouped by the subsystem or pathway that their identifiers have in BiGG, VMH, KEGG or MetaCyc, so a group may be only a fragment of its pathway.

- H2O + Isochorismate => Pyruvate + 2,3-Dihydroxy-2,3-dihydrobenzoate in the cytosol. Isochorismate pyruvate-hydrolase (EC 3.3.2.1), encoded by TX50_RS03375.
Subsystem: Biosynthesis of siderophore group nonribosomal peptides

- H2O + H+ + 2-Phenylacetamide <=> NH3 + PACT in the cytosol. 2-phenylacetamide amidohydrolase (EC 3.5.1.4), encoded by TX50_RS03270.
- 2-Oxoglutarate + L-Phenylalanine <=> L-Glutamate + Phenylpyruvate in the cytosol. L-Phenylalanine:2-oxoglutarate aminotransferase (EC 2.6.1.1, 2.6.1.5, 2.6.1.57), encoded by TX50_RS00965.
Subsystem: Phenylalanine metabolism

- H2O + PPi => 2 Phosphate + H+ in the cytosol. diphosphate phosphohydrolase (EC 3.6.1.1), encoded by TX50_RS02745 and TX50_RS02660.
Subsystem: (aminomethyl)phosphonate degradation

- H2S2O3 + O-Acetyl-L-serine + trdrd => Acetate + H+ + Sulfite + L-Cysteine + trdox in the cytosol. O3-acetyl-L-serine:thiosulfate 2-amino-2-carboxyethyltransferase (reducing, L-cysteine-forming) (EC 2.5.1.47, 2.5.1.49), encoded by TX50_RS00645 and TX50_RS02190.
Subsystem: Cysteine Metabolism

- H2O [cytosol] => H2O [extracellular space]. H2Ot5, no gene assigned.
Subsystem: Transport, Vacuolar

- H2O + Inositol 1-phosphate => Phosphate + L-Inositol in the cytosol. 1D-myo-Inositol 1-phosphate phosphohydrolase (EC 3.1.3.25), encoded by TX50_RS04805.
- H2O + Inositol 4-phosphate => Phosphate + L-Inositol in the cytosol. 1D-myo-Inositol 4-phosphate phosphohydrolase (EC 3.1.3.25), encoded by TX50_RS04805.
Subsystem: Inositol phosphate metabolism

- S-Dihydroorotate + Menaquinone 8 => Orotate + Menaquinol 8 in the cytosol. dihydroorotic acid (menaquinone-8) (EC 1.3.3.1), encoded by TX50_RS01030.
Subsystem: Purine and Pyrimidine Biosynthesis

- H2O + D-fructose-1,6-bisphosphate => Phosphate + D-fructose-6-phosphate in the cytosol. D-Fructose-1,6-bisphosphate 1-phosphohydrolase (EC 3.1.3.11), encoded by TX50_RS04100.
- D-fructose-1,6-bisphosphate <=> Glycerone-phosphate + Glyceraldehyde3-phosphate in the cytosol. D-fructose-1,6-bisphosphate D-glyceraldehyde-3-phosphate-lyase (glycerone-phosphate-forming) (EC 4.1.2.13), encoded by TX50_RS04170.
Subsystem: Methane metabolism

- Isopentenyldiphosphate + all-trans-Hexaprenyl diphosphate => PPi + H+ + all-trans-Heptaprenyl diphosphate in the cytosol. trans-hexaprenyltranstransferase (EC 2.5.1.-, 2.5.1.30), encoded by TX50_RS03285.
Subsystem: Teichoic acid biosynthesis

- Glycerol-3-phosphate + strcoa => CoA + 1-octadecanoyl-sn-glycerol 3-phosphate in the cytosol. acyl-CoA:sn-glycerol-3-phosphate 1-O-acyltransferase (EC 2.3.1.15), encoded by TX50_RS00710 and TX50_RS07125.
Subsystem: superpathway of phospholipid biosynthesis I (bacteria)

- ATP + NH3 + Undecaprenyl-diphospho-N-acetylmuramoyl-(N-acetylglucosamine)-L-alanyl-D-glutamyl-L-lysyl-D-alanyl-D-alanine => ADP + Phosphate + H+ + Undecaprenyl-diphospho-N-acetylmuramoyl-(N-acetylglucosamine)-L-alanyl-D-glutaminyl-L-lysyl-D-alanyl-D-alanine in the cytosol. Undecaprenyl-diphospho-N-acetylmuramoyl-(N-acetylglucosamine)- (EC 6.3.1.2), encoded by TX50_RS04910.
Subsystem: Peptidoglycan Metabolism

- H2O + Benzamide => NH3 + Benzoate in the cytosol. Acylamide aminohydrolase (EC 3.5.1.4), encoded by TX50_RS03270.
- H2O + 4-Nitrophenyl phosphate => Phosphate + PNP in the cytosol. 4-Nitrophenyl phosphate phosphohydrolase (EC 3.1.3.1, 3.1.3.2, 3.1.3.41), encoded by TX50_RS03780 and TX50_RS07630.
Subsystem: Aminobenzoate degradation

- APS + trdrd => AMP + H+ + Sulfite + trdox in the cytosol. AMP,sulfite:thioredoxin-disulfide oxidoreductase(adenosine-5'-phosphosulfate-forming) (EC 1.8.4.10), encoded by TX50_RS00430.
- 3-phosphoadenylylsulfate + trdrd => Adenosine 3-5-bisphosphate + H+ + Sulfite + trdox in the cytosol. adenosine 3',5'-bisphosphate,sulfite:oxidized-thioredoxin oxidoreductase (3'-phosphoadenosine-5'-phosphosulfate -forming) (EC 1.8.4.8), encoded by TX50_RS00430.
Subsystem: Sulfur metabolism

- ATP + Lipoate <=> PPi + Lipoyl-AMP in the cytosol. ATP:lipoate adenylyltransferase (EC 2.7.7.63), encoded by TX50_RS02885.
Subsystem: Lipoic acid metabolism

- H2O + GTP => Formate + H+ + 7,8-Dihydroneopterin 3'-triphosphate in the cytosol. GTP 7,8-8,9-dihydrolase (EC 3.5.4.16), encoded by TX50_RS02870.
- 1-4-Dihydroxy-2-naphthoate + Farnesylfarnesylgeraniol => CO2 + PPi + 2-Demethylmenaquinol 8 in the cytosol. 1,4-dihydroxy-2-naphthoate octaprenyltransferase (EC 2.5.1.74), no gene assigned.
Subsystem: superpathway of chorismate metabolism

- L-Malate + Ubiquinone-8 => Oxaloacetate + Ubiquinol-8 in the cytosol. FAD-dependent malate dehydrogenase (EC 1.1.5.4, 1.1.99.16), encoded by TX50_RS02255.
Subsystem: TCA cycle VII (acetate-producers)

- 2-Oxo-6-aminocaproate => H2O + H+ + delta1-Piperideine-2-carboxylate in the cytosol. 6-Amino-2-oxohexanoate cyclation, no gene assigned.
Subsystem: Lysine degradation

- UDP-glucose <=> UDP-galactose in the cytosol. UDPglucose 4-epimerase (EC 5.1.3.2), encoded by TX50_RS06485 and TX50_RS06520.
Subsystem: Galactose metabolism

- NADH [cytosol] + 4.5 H+ [cytosol] + Ubiquinone-8 [cytosol] <=> NAD [cytosol] + 3.5 H+ [extracellular space] + Ubiquinol-8 [cytosol]. NADH dehydrogenase (ubiquinone-8 & 3.5 protons) (EC 1.6.5.3), encoded by (TX50_RS01515 and TX50_RS01525 and TX50_RS00895 and TX50_RS01520 and TX50_RS00825 and TX50_RS00830) or (TX50_RS00820 and TX50_RS00780).
Subsystem: Oxidoreduction of electron transfer metabolites

- Isopentenyldiphosphate + Farnesyldiphosphate => PPi + H+ + trans,trans,cis-Geranylgeranyl diphosphate in the cytosol. Farnesyl diphosphate:Isopentenyl diphosphate farnesyl cistransferase (EC 2.5.1.-), encoded by TX50_RS05860.
Subsystem: rubber biosynthesis

- L-Malate + Menaquinone 8 => Oxaloacetate + Menaquinol 8 in the cytosol. Malate dehydrogenase (menaquinone 8 as acceptor) (EC 1.1.99.16), encoded by TX50_RS02255.
Subsystem: Citric Acid Cycle

- NAD + 6-Phospho-D-gluconate <=> NADH + CO2 + D-Ribulose5-phosphate in the cytosol. rxn11040 (EC 1.1.1.343, 1.1.1.44), encoded by TX50_RS04115.
Subsystem: heterolactic fermentation

- ADP [cytosol] + Phosphate [cytosol] + 4 H+ [extracellular space] <=> H2O [cytosol] + ATP [cytosol] + 3 H+ [cytosol]. F(1)-ATPase (EC 3.6.3.14, 7.1.2.2), encoded by TX50_RS07745 and TX50_RS07805 and TX50_RS07800 and TX50_RS07750 and TX50_RS07810.
Subsystem: ATP biosynthesis

- S-Adenosyl-L-methionine + UroporphyrinogenIII <=> S-Adenosyl-homocysteine + H+ + Precorrin 1 in the cytosol. S-adenosyl-L-methionine:uroporphyrinogen-III C-methyltransferase (EC 2.1.1.107), encoded by TX50_RS09045.
- S-Adenosyl-L-methionine + Precorrin 1 <=> S-Adenosyl-homocysteine + Precorrin 2 in the cytosol. S-adenosyl-L-methionine:precorrin-1 C-methyltransferase (EC 2.1.1.107), encoded by TX50_RS09045.
Subsystem: adenosylcobalamin biosynthesis II (aerobic)

- L-Alanine <=> D-Alanine in the cytosol. alanine racemase (EC 5.1.1.1), encoded by TX50_RS08190.
- ATP + 2 D-Alanine => ADP + Phosphate + H+ + Ala-Ala in the cytosol. D-AlanineD-Alanine ligase (ADP-forming) (EC 6.3.2.4), no gene assigned.
Subsystem: D-Alanine metabolism

- ATP + CoA + Acetoacetate => PPi + AMP + H+ + Acetoacetyl-CoA in the cytosol. Acetoacetate:CoA ligase (AMP-forming) (EC 6.2.1.16), encoded by TX50_RS02160.
Subsystem: Butanoate metabolism

- NADH + H+ + Ubiquinone-8 => NAD + Ubiquinol-8 in the cytosol. dihydronicotinamide adenine dinucleotide-coenzyme Q reductase (EC 1.6.5.2, 1.6.5.3, 1.6.5.9), encoded by TX50_RS00435.
Subsystem: aerobic respiration I (cytochrome c)

- Isopentenyldiphosphate + Geranylgeranyl diphosphate => PPi + H+ + pendp in the cytosol. geranylgeranyl-diphosphate:isopentenyl-diphosphate transtransferase (EC 2.5.1.81), encoded by TX50_RS03285.
Subsystem: ophiobolin F biosynthesis

- NAD + (R)-3-Hydroxybutanoate <=> NADH + H+ + Acetoacetate in the cytosol. (R)-3-Hydroxybutanoate:NAD+ oxidoreductase (EC 1.1.1.30), encoded by TX50_RS02225.
Subsystem: Synthesis and degradation of ketone bodies

- UDP-N-acetylglucosamine + Undecaprenylphosphate <=> UMP + Undecaprenyl diphospho N-acetyl-glucosamine in the cytosol. UDP-N-acetyl-D-glucosamine:undecaprenyl-phosphate N-acetyl-D-glucosamine phosphotransferase (EC 2.7.8.33), encoded by TX50_RS06610.
Subsystem: enterobacterial common antigen biosynthesis

- Isopentenyldiphosphate + pendp => PPi + H+ + all-trans-Hexaprenyl diphosphate in the cytosol. PPTT (EC 2.5.1.-, 2.5.1.33), encoded by TX50_RS03285.
Subsystem: Quinone Biosynthesis

- H2O + ATP + Selenide <=> Phosphate + AMP + 2 H+ + Selenophosphate in the cytosol. ATP:selenide, water phosphotransferase (EC 2.7.9.3), encoded by TX50_RS01560.
Subsystem: Selenocompound metabolism

- ATP + CoA + ocdca => PPi + AMP + H+ + strcoa in the cytosol. acyl-coenzyme A ligase (EC 6.2.1.3), encoded by TX50_RS02160.
- ATP + CoA + Myristic acid => PPi + AMP + H+ + Myristoyl-CoA in the cytosol. acyl-coenzyme A ligase (EC 6.2.1.3), encoded by TX50_RS02160.
Subsystem: long-chain fatty acid activation

- Succinate + H+ + Cystathionine <=> L-Cysteine + O-Succinyl-L-homoserine in the cytosol. O-Succinyl-L-homoserine succinate-lyase (adding cysteine) (EC 2.5.1.48), encoded by TX50_RS02195.
Subsystem: Methionine and cysteine metabolism

- H+ [extracellular space] + K+ [cytosol] <=> H+ [cytosol] + K+ [extracellular space]. potassium transport out via proton antiport (EC 2.A.37.-.-), encoded by TX50_RS00445 or TX50_RS00450.
Subsystem: Channel-type facilitator

- H2O + Acrylamide => NH3 + Acrylate in the cytosol. AMID5 (EC 3.5.1.4), encoded by TX50_RS03270.
Subsystem: Styrene degradation

- AMP + Triphosphate <=> ADP + PPi in the cytosol. adenylate kinase (Inorganic triphosphate), encoded by TX50_RS08245.
Subsystem: Nucleotide Metabolism

- S-Dihydroorotate + Ubiquinone-8 => Orotate + Ubiquinol-8 in the cytosol. (S)-dihydroorotate:quinone oxidoreductase (EC 1.3.3.1, 1.3.5.2), encoded by TX50_RS01030.
Subsystem: superpathway of histidine, purine, and pyrimidine biosynthesis

- H2O + Indole-3-acetamide => NH3 + Indoleacetate in the cytosol. Indole-3-acetamide amidohydrolase (EC 3.5.1.4), encoded by TX50_RS03270.
Subsystem: Tryptophan metabolism

- ATP + Formate + GAR => ADP + Phosphate + H+ + N-Formyl-GAR in the cytosol. glycinamide ribonucleotide transformylase (EC 2.1.2.-), encoded by TX50_RS05370.
Subsystem: superpathway of purine nucleotides de novo biosynthesis II

- NADP + D-glucose-6-phosphate <=> NADPH + H+ + 6-phospho-D-glucono-1-5-lactone in the cytosol. D-glucose-6-phosphate:NADP+ 1-oxidoreductase (EC 1.1.1.363, 1.1.1.49), encoded by TX50_RS05765.
Subsystem: pentose phosphate pathway (oxidative branch) I

- ATP + CoA + octadecenoate => PPi + AMP + Octadecenoyl-CoA in the cytosol. fatty-acid--CoA ligase (octadecenoate), encoded by TX50_RS02160.
Subsystem: Fatty acid activation

- Maltose + Maltohexaose <=> D-Glucose + Maltoheptaose in the cytosol. Amylomaltase (maltohexaose) (EC 2.4.1.25), encoded by TX50_RS05805.
Subsystem: Alternate Carbon Metabolism

- Pyruvate + L-Aspartate4-semialdehyde => 2 H2O + H+ + Dihydrodipicolinate in the cytosol. L-Aspartate-4-semialdehyde hydro-lyase (adding pyruvate and cyclizing) (EC 4.2.1.52), no gene assigned.
Subsystem: L-lysine biosynthesis I

- NAD + CoA + 3MOP => NADH + CO2 + 2-Methylbutyryl-CoA in the cytosol. (S)-3-methyl-2-oxopentanoate:NAD+ 2-oxidoreductase (CoA-methylbutanoylating) (EC 1.2.1.-, 1.2.1.25), no gene assigned.
Subsystem: L-isoleucine degradation I

- D-Ribulose5-phosphate => D-Arabinose5-phosphate in the cytosol. D-arabinose-5-phosphate aldose-ketose-isomerase (EC 5.3.1.13), no gene assigned.
Subsystem: superpathway of (Kdo)2-lipid A biosynthesis

- Ca2+ [extracellular space] + H+ [cytosol] => Ca2+ [cytosol] + H+ [extracellular space]. calcium transport in/out via proton antiporter (EC 2.A.19.-.-), no gene assigned.
Subsystem: Transport, extracellular

- NAD + 2-Isopropylmalate => NADH + CO2 + 4MOP in the cytosol. 3-isopropylmalate dehydrogenase, no gene assigned.
Subsystem: Valine, leucine, and isoleucine metabolism

- 3 H+ + kdo2-lipid a + ADP-L-glycero-D-manno-heptose => ADP + heptosyl-kdo2-lipidA in the cytosol. heptosyltransferase I (LPS core synthesis) (EC 2.4.-.-), no gene assigned.
- ADP-L-glycero-D-manno-heptose + heptosyl-kdo2-lipidA => ADP + heptosyl-heptosyl-kdo2-lipidA in the cytosol. heptosyltransferase II (LPS core synthesis) (EC 2.-.-.-), no gene assigned.
Subsystem: Lipid A-core biosynthesis (E. coli K-12)

- H2O + NADP + p-Hydroxybenzaldehyde => NADPH + 2 H+ + 4-Hydroxybenzoate in the cytosol. 4-Hydroxybenzaldehyde:NADP+ oxidoreductase (EC 1.2.1.7), no gene assigned.
Subsystem: Toluene degradation

- 16 NADPH + 15 H+ + Acetoacetyl-ACP + 7 Malonyl-acyl-carrierprotein- => 8 H2O + 16 NADP + 7 CO2 + 7 ACP + Octadecanoyl-ACP in the cytosol. Fatty acid biosynthesis (n-C18:0), no gene assigned.
Subsystem: Fatty acid synthesis

- NAD + CoA + 4MOP => NADH + CO2 + Isovaleryl-CoA in the cytosol. 4-methyl-2-oxopentanoate:NAD+ oxidoreductase (CoA-mehtylpropanoylating) (EC 1.2.1.25), no gene assigned.
Subsystem: L-leucine degradation I

- D-Glucose [extracellular space] + Phosphoenolpyruvate [cytosol] => Pyruvate [cytosol] + D-glucose-6-phosphate [cytosol]. D-glucose transport via PEP:Pyr PTS, no gene assigned.
Subsystem: Transport, Inner Membrane

- 12 NADPH + Acetyl-CoA + 17 H+ + 6 Malonyl-CoA => 5 H2O + 12 NADP + 7 CoA + 6 CO2 + Myristic acid in the cytosol. b-ketoacyl synthetase (n-C14:0), no gene assigned.
Subsystem: Lipids